Pantothenate and CoA biosynthesis in Porphyromonas gingivalis 381
Subsystem of 1403335.5 (emmamglass/PATHGENN), a genome-scale metabolic model of Porphyromonas gingivalis 381. It holds 10 reactions and 9 genes.
The model file names no subsystems; reactions are grouped by the subsystem or pathway that their identifiers have in BiGG, VMH, KEGG or MetaCyc, so a group may be only a fragment of its pathway.
The model names genes by KEGG entries, such as psac:PSM36_3257. These are probably homologs, not this organism's own genes.

- apo-ACP + CoA <-> ACP + Adenosine 3-5-bisphosphate in the cytosol. CoA:apo-[acyl-carrier-protein] pantetheinephosphotransferase (EC 2.7.8.-, 2.7.8.7), encoded by psac:PSM36_3257.
- H2O + 3-Methyl-2-oxobutanoate + 5-10-Methylenetetrahydrofolate <-> 2-Dehydropantoate + Tetrahydrofolate in the cytosol. 3-CH3-2-OXOBUTANOATE-OH-CH3-XFER-RXN (EC 2.1.2.11), encoded by pgi:PG_0588.
- Pantoate + NADP <-> NADPH + H+ + 2-Dehydropantoate in the cytosol. (R)-Pantoate:NADP+ 2-oxidoreductase (EC 1.1.1.169), encoded by pgn:PGN_2071 or sdz:Asd1617_00381.
- Pantetheine + ATP <-> Phosphopantetheine + ADP + H+ in the cytosol. ATP:pantothenate 4'-phosphotransferase (EC 2.7.1.33, 2.7.1.34), encoded by pgn:PGN_1515.
- ATP + Phosphopantetheine -> PPi + Dephospho-CoA in the cytosol. Pantetheine-Phosphate Adenylyltransferase (EC 2.7.7.3), encoded by pgi:PG_0369.
- Dephospho-CoA + ATP -> ADP + CoA + H+ in the cytosol. Dephospho-Coa Kinase (EC 2.7.1.24), encoded by pgn:PGN_1487 or pdt:Prede_1602.
- ATP + PAN <-> ADP + H+ + 4-phosphopantothenate in the cytosol. ATP:pantothenate 4'-phosphotransferase (EC 2.7.1.33), encoded by pgn:PGN_1515.
- 4-phosphopantothenate + CTP + L-Cysteine -> PPi + CMP + 2 H+ + (R)-4'-Phosphopantothenoyl-L-cysteine in the cytosol. (R)-4'-Phosphopantothenate:L-Cysteine Ligase (EC 6.3.2.5), encoded by pgn:PGN_1784.
- (R)-4'-Phosphopantothenoyl-L-cysteine + H+ -> Phosphopantetheine + CO2 in the cytosol. N-[(R)-4'-Phosphopantothenoyl]-L-cysteine carboxy-lyase (EC 4.1.1.36), encoded by pgn:PGN_1784.
- N-Pantothenoylcysteine + ATP <-> ADP + H+ + (R)-4'-Phosphopantothenoyl-L-cysteine in the cytosol. ATP:pantothenate 4'-phosphotransferase (EC 2.7.1.33), encoded by pgn:PGN_1515.